One subsystem of iECS88_1305 (pascalaldo/bigg_models_data), a genome-scale metabolic model of an organism or community that the file does not name: 8 reactions and 10 genes.

1. Isocitrate lyase, EC 4.1.3.1
   Isocitrate → Glyoxylate + Succinate  (cytosol)
   Genes: ECS88_4480

2. malate synthase, EC 2.3.3.9
   Acetyl-CoA + H2O + Glyoxylate → L-Malate + H+ + CoA  (cytosol)
   Genes: ECS88_4479 or ECS88_3350

3. malic enzyme (NAD), EC 1.1.1.38, 1.1.1.39
   NAD+ + L-Malate → Pyruvate + CO2 + NADH  (cytosol)
   Genes: ECS88_1573

4. malic enzyme (NADP), EC 1.1.1.40
   L-Malate + NADP+ → Pyruvate + CO2 + NADPH  (cytosol)
   Genes: ECS88_2642

5. inorganic diphosphatase, EC 3.6.1.1
   Diphosphate + H2O → 2 Phosphate + H+  (cytosol)
   Genes: ECS88_3014 or ECS88_4816 or ECS88_2674

6. inorganic triphosphatase, EC 3.6.1.25
   H2O + Inorganic triphosphate → Phosphate + Diphosphate + H+  (cytosol)
   Genes: ECS88_2674 or ECS88_3014

7. phosphoenolpyruvate carboxylase, EC 4.1.1.31
   Phosphoenolpyruvate + CO2 + H2O → Phosphate + H+ + Oxaloacetate  (cytosol)
   Genes: ECS88_4411

8. phosphoenolpyruvate carboxykinase, EC 4.1.1.49
   ATP + Oxaloacetate → Phosphoenolpyruvate + CO2 + ADP  (cytosol)
   Genes: ECS88_3790

Subsystem: Anaplerotic Reactions